One subsystem of EMBL GEMs Enterococcus faecalis V583, a genome-scale metabolic model of Enterococcus faecalis V583: 4 reactions.
The model file names no subsystems; reactions are grouped by the subsystem or pathway that their identifiers have in BiGG, VMH, KEGG or MetaCyc, so a group may be only a fragment of its pathway.

reaction | equation | compartment | EC | gene rule | PMID
FAO10 | ATP + 9 Coenzyme A + 7 Flavin adenine dinucleotide oxidized + 8 H2O + 8 Nicotinamide adenine dinucleotide + Octadecenoate (n-C18:1) -> 9 Acetyl-CoA + AMP + 7 Flavin adenine dinucleotide reduced + 8 H+ + 8 Nicotinamide adenine dinucleotide - reduced + Diphosphate | cytosol | - | - | -
Fatty acid oxidation (octadecanoate) | ATP + 9 Coenzyme A + 8 Flavin adenine dinucleotide oxidized + 8 H2O + 8 Nicotinamide adenine dinucleotide + Octadecanoate (n-C18:0) -> 9 Acetyl-CoA + AMP + 8 Flavin adenine dinucleotide reduced + 8 H+ + 8 Nicotinamide adenine dinucleotide - reduced + Diphosphate | cytosol | - | - | -
FAS200 | 3 H+ + Malonyl-CoA + 2 Nicotinamide adenine dinucleotide phosphate - reduced + Octadecanoate (n-C18:0) -> CO2 + Coenzyme A + H2O + 2 Nicotinamide adenine dinucleotide phosphate + Arachidic acid | cytosol | - | - | -
PLCD | H2O + Phosphatidyl 1D myo inositol -> 1,2-Diacyl-sn-glycerol (dihexadecanoyl, n-C16:0) + H+ + 1D-myo-Inositol 1-phosphate | cytosol | - | - | -

Subsystem: Fatty Acid Metabolism